Alginate biosynthesis in an organism or community that the file does not name
Subsystem of SRR9206077.asm1 (Gibbons-Lab/2021_microbiome_course_data), a genome-scale metabolic model of an organism or community that the file does not name. It holds 4 reactions and 2 genes.
The model file names no subsystems; reactions are grouped by the subsystem or pathway that their identifiers have in BiGG, VMH, KEGG or MetaCyc, so a group may be only a fragment of its pathway.

reaction | equation | compartment | EC | gene rule | PMID
GDPMANNDH: GDP mannose 6 dehydrogenase | GDP-D-mannose + H2O + 2 NAD+ → GDP D mannuronate + 3 H+ + 2 NADH | cytosol | - | k141_43_248 | -
PALGSKT: Prealginate biosynthesis from KT2440 | 5 GDP D mannuronate [cytosol] + H2O [cytosol] → 5 GDP [cytosol] + 5 H+ [periplasm] + Prealginate KT2440 beta 1 4 linked copolymers of beta D mannuronic acid 5 units [periplasm] | several | - | - | -
ALGAC5: O Acetylation of Alginate  5 units   acetyl coa dependent | 5 Acetyl-CoA [cytosol] + Prealginate KT2440 beta 1 4 linked copolymers of beta D mannuronic acid 5 units [periplasm] → Alginate 5 units of D mannuronate completelly acetylated [periplasm] + 5 CoA [cytosol] | several | - | k141_148_7 | -
ALGSex6: Alginate secretion  AlgE dependent | Alginate 5 units of D mannuronate completelly acetylated [periplasm] → Alginate 5 units of D mannuronate completelly acetylated [extracellular space] | several | - | - | -